bin19.fa_assembly.RAST.mdl (vicru93/Community-scale-metabolic-modelling-in-AD): Amino sugar and nucleotide sugar metabolism
Organism: an organism or community that the file does not name
10 reactions and 21 genes.
The model file names no subsystems; reactions are grouped by the subsystem or pathway that their identifiers have in BiGG, VMH, KEGG or MetaCyc, so a group may be only a fragment of its pathway.

- H2O + N-Acetyl-D-glucosamine 6-phosphate <-> Acetate + D-Glucosamine phosphate in the cytosol. N-Acetyl-D-glucosamine-6-phosphate amidohydrolase (EC 3.5.1.25), encoded by bin19.fa_assembly.RAST.CDS.1300 and bin19.fa_assembly.RAST.CDS.1300_mRNA.
- D-Glucosamine1-phosphate <-> D-Glucosamine phosphate in the cytosol. D-Glucosamine 1-phosphate 1,6-phosphomutase (EC 5.4.2.10), encoded by bin19.fa_assembly.RAST.CDS.312_mRNA and bin19.fa_assembly.RAST.CDS.312 and bin19.fa_assembly.RAST.CDS.1864 and bin19.fa_assembly.RAST.CDS.1864_mRNA.
- NADP + UDP-MurNAc <-> NADPH + H+ + UDP-N-acetylglucosamine enolpyruvate in the cytosol. UDP-N-acetylmuramate:NADP+ oxidoreductase (EC 1.3.1.98, 1.1.1.158), encoded by (bin19.fa_assembly.RAST.CDS.1118 and bin19.fa_assembly.RAST.CDS.1118_mRNA and bin19.fa_assembly.RAST.CDS.1119_mRNA and bin19.fa_assembly.RAST.CDS.1119) or (bin19.fa_assembly.RAST.CDS.1118 and bin19.fa_assembly.RAST.CDS.1119).
- Acetyl-CoA + D-Glucosamine1-phosphate -> CoA + H+ + N-Acetyl-D-glucosamine1-phosphate in the cytosol. Acetyl-CoA:D-glucosamine-1-phosphate N-acetyltransferase (EC 2.3.1.157), encoded by bin19.fa_assembly.RAST.CDS.475.
- UTP + N-Acetyl-D-glucosamine1-phosphate -> PPi + UDP-N-acetylglucosamine in the cytosol. UTP:N-acetyl-alpha-D-glucosamine-1-phosphate uridylyltransferase (EC 2.7.7.23), encoded by bin19.fa_assembly.RAST.CDS.475.
- H2O + UDP-N-acetylglucosamine -> UDP + N-Acetyl-D-mannosamine in the cytosol. UDP-N-acetyl-D-glucosamine 2-epimerase (EC 3.2.1.183, 5.1.3.14), encoded by bin19.fa_assembly.RAST.CDS.1239 and bin19.fa_assembly.RAST.CDS.1239_mRNA.
- UDP-N-acetylglucosamine <-> UDP-N-acetyl-D-mannosamine in the cytosol. UDP-N-acetyl-D-glucosamine 2-epimerase (EC 5.1.3.14), encoded by bin19.fa_assembly.RAST.CDS.1239 and bin19.fa_assembly.RAST.CDS.1239_mRNA.
- UDP-N-acetylglucosamine + Phosphoenolpyruvate -> Phosphate + UDP-N-acetylglucosamine enolpyruvate in the cytosol. Phosphoenolpyruvate:UDP-N-acetyl-D-glucosamine 1-carboxyvinyl-transferase (EC 2.5.1.7), encoded by bin19.fa_assembly.RAST.CDS.2791 and bin19.fa_assembly.RAST.CDS.1860_mRNA and bin19.fa_assembly.RAST.CDS.2791_mRNA and bin19.fa_assembly.RAST.CDS.3062_mRNA and bin19.fa_assembly.RAST.CDS.1860 and bin19.fa_assembly.RAST.CDS.3062.
- H2O + 2 NAD + UDP-N-acetylglucosamine <-> 2 NADH + 3 H+ + UDP-N-acetyl-D-glucosaminouronate in the cytosol. UDP-N-acetyl-D-glucosamine:NAD+ 6-oxidoreductase (EC 1.1.1.136), encoded by bin19.fa_assembly.RAST.CDS.67_mRNA and bin19.fa_assembly.RAST.CDS.67.
- UDP-N-acetylglucosamine -> UDP-N-acetyl-D-galactosamine in the cytosol. UDP-N-acetyl-D-glucosamine 4-epimerase (EC 5.1.3.7, 5.1.3.2), no gene assigned.

Genes: bin19.fa_assembly.RAST.CDS.1239, bin19.fa_assembly.RAST.CDS.1239_mRNA, bin19.fa_assembly.RAST.CDS.1300, bin19.fa_assembly.RAST.CDS.1300_mRNA, bin19.fa_assembly.RAST.CDS.1118, bin19.fa_assembly.RAST.CDS.1118_mRNA, bin19.fa_assembly.RAST.CDS.1119_mRNA, bin19.fa_assembly.RAST.CDS.1119, bin19.fa_assembly.RAST.CDS.2791, bin19.fa_assembly.RAST.CDS.1860_mRNA, bin19.fa_assembly.RAST.CDS.2791_mRNA, bin19.fa_assembly.RAST.CDS.3062_mRNA, bin19.fa_assembly.RAST.CDS.1860, bin19.fa_assembly.RAST.CDS.3062, bin19.fa_assembly.RAST.CDS.67_mRNA, bin19.fa_assembly.RAST.CDS.67, bin19.fa_assembly.RAST.CDS.475, bin19.fa_assembly.RAST.CDS.312_mRNA, bin19.fa_assembly.RAST.CDS.312, bin19.fa_assembly.RAST.CDS.1864, bin19.fa_assembly.RAST.CDS.1864_mRNA